One subsystem of KBase model GCF_000021725.1, a genome-scale metabolic model of Nautilia profundicola AmH: 10 reactions and 7 genes.
The model file names no subsystems; reactions are grouped by the subsystem or pathway that their identifiers have in BiGG, VMH, KEGG or MetaCyc, so a group may be only a fragment of its pathway.

- Acetyl-CoA + L-Serine -> CoA + O-Acetyl-L-serine in the cytosol. acetyl-CoA:L-serine O-acetyltransferase (EC 2.3.1.30), encoded by NAMH_RS04085.
- H2S + O-Acetyl-L-serine -> Acetate + L-Cysteine in the cytosol. O3-acetyl-L-serine:hydrogen-sulfide 2-amino-2-carboxyethyltransferase (EC 2.5.1.47, 2.5.1.65), encoded by NAMH_RS07755.
- H2S + O-Succinyl-L-homoserine -> Succinate + Homocysteine in the cytosol. O4-succinyl-L-homoserine:hydrogen sulfide S-(3-amino-3-carboxypropyl)transferase (EC 2.5.1.-, 2.5.1.48), encoded by NAMH_RS04395.
- Homocysteine + 5-Methyltetrahydropteroyltri-L-glutamate <-> L-Methionine + Tetrahydropteroyltri-L-glutamate in the cytosol. 5-Methyltetrahydropteroyltri-L-glutamate:L-homocysteine S-methyltransferase (EC 2.1.1.14), encoded by NAMH_RS02360.
- H2O + ATP + L-Methionine -> Phosphate + PPi + S-Adenosyl-L-methionine + H+ in the cytosol. ATP:L-methionine S-adenosyltransferase (EC 2.5.1.6), encoded by NAMH_RS02350.
- H2O + L-Methionine + trdox <-> L-Methionine S-oxide + trdrd in the cytosol. L-methionine:oxidized-thioredoxin S-oxidoreductase (EC 1.8.4.13, 1.8.4.14), encoded by NAMH_RS05410.
- H2S2O3 + O-Acetyl-L-homoserine + trdrd -> Acetate + H+ + Sulfite + Homocysteine + trdox in the cytosol. O-acetyl-L-homoserine acetate-lyase (L-homocysteine forming), encoded by NAMH_RS04395.
- Homocysteine + 5-Methyltetrahydrofolate -> L-Methionine + Tetrahydrofolate in the cytosol. 5-Methyltetrahydrofolate:L-homocysteine S-methyltransferase (EC 2.1.1.13), no gene assigned.
- Acetyl-CoA + L-Homoserine -> CoA + O-Acetyl-L-homoserine in the cytosol. Acetyl-CoA:L-homoserine O-acetyltransferase (EC 2.3.1.31), encoded by NAMH_RS04405.
- H2S + O-Acetyl-L-homoserine -> Acetate + Homocysteine in the cytosol. O-acetyl-L-homoserine:hydrogen sulfide S-(3-amino-3-carboxypropyl)transferase (EC 2.5.1.49, 4.2.99.10), encoded by NAMH_RS04395.

Genes: NAMH_RS04085, NAMH_RS07755, NAMH_RS04395, NAMH_RS02360, NAMH_RS02350, NAMH_RS05410, NAMH_RS04405

Subsystem: Cysteine and methionine metabolism